Pathway: Sulfur cycle - Brucella abortus A13334
KEGG pathway baa01320
Organism: Brucella abortus A13334 (Prokaryotes > Bacteria > Alphaproteobacteria > Brucella)
Projected from a reference pathway through KEGG orthologs, so not all of it need apply to this organism.
Class: Pathway map

## Assimilatory sulfate reduction, sulfate => H2S (module M00176, complete in this genome)
1. Sulfate => Adenylyl sulfate. ATP + Sulfate <=> Diphosphate + Adenylyl sulfate (R00529, EC 2.7.7.4). Catalysed by bifunctional enzyme CysN/CysC: BAA13334_I00157; sulfate adenylyltransferase subunit 2: BAA13334_I00158.
2. Adenylyl sulfate => 3'-Phosphoadenylyl sulfate. ATP + Adenylyl sulfate <=> ADP + 3'-Phosphoadenylyl sulfate (R00509, EC 2.7.1.25). Catalysed by bifunctional enzyme CysN/CysC: BAA13334_I00157.
3. 3'-Phosphoadenylyl sulfate => Sulfite. Thioredoxin + 3'-Phosphoadenylyl sulfate <=> Thioredoxin disulfide + Sulfite + Adenosine 3',5'-bisphosphate (R02021, EC 1.8.4.8). Catalysed by phosphoadenosine phosphosulfate reductase: BAA13334_I00176.
4. Sulfite => Hydrogen sulfide. Hydrogen sulfide + 3 NADP+ + 3 H2O <=> Sulfite + 3 NADPH + 3 H+ (R00858, EC 1.8.1.2). Catalysed by sulfite reductase (NADPH) flavoprotein alpha-component: BAA13334_II00582; sulfite reductase (NADPH) hemoprotein beta-component: BAA13334_I00178.

## Further reactions
Thiosulfate => Tetrathionate. 2 Thiosulfate + 2 Ferricytochrome c <=> Tetrathionate + 2 Ferrocytochrome c (R00029, EC 1.8.2.2). Catalysed by thiosulfate dehydrogenase: BAA13334_II01549.
Hydrogen sulfide => L-Cysteine. O-Acetyl-L-serine + Hydrogen sulfide <=> L-Cysteine + Acetate (R00897, EC 2.5.1.47). Catalysed by cysteine synthase: BAA13334_I02296.

## Modules complete in this genome
Cysteine biosynthesis, serine => cysteine (M00021)
Assimilatory sulfate reduction, sulfate => H2S (M00176)
